YL31 (AGStecher/OMM12-Resource): detoxification of reactive carbonyls in chloroplasts
Organism: Flavonifractor plautii
29 reactions and 2 genes.

reaction | equation | compartment | EC | gene rule | PMID
rxn00536_c0: Ethanol:NADP+ oxidoreductase | NADP + Ethanol <-> H+ + NADPH + Acetaldehyde | cytosol | 1.1.1.2 | QQR04639_1 | -
rxn00763_c0: Glycerol:NAD+ oxidoreductase | NAD + Glycerol <-> H+ + NADH + D-Glyceraldehyde | cytosol | 1.1.1.1 | QQR04639_1 or QQR05136_1 | -
rxn00765_c0: Glycerol:NADP+ oxidoreductase | NADP + Glycerol <-> H+ + NADPH + D-Glyceraldehyde | cytosol | 1.1.1.2 | QQR04639_1 | -
rxn01043_c0: Xylitol:NADP+ oxidoreductase | NADP + Xylitol <-> H+ + NADPH + Xylose | cytosol | 1.1.1.21, 1.1.1.139 | QQR04639_1 | -
rxn01290_c0: L-Arabitol:NAD+ 1-oxidoreductase | NAD + L-Lyxitol <-> H+ + NADH + L-Arabinose | cytosol | 1.1.1.21, 1.1.1.139 | QQR04639_1 | -
rxn01291_c0: L-Arabitol:NADP+ 1-oxidoreductase | NADP + L-Lyxitol <-> H+ + NADPH + L-Arabinose | cytosol | 1.1.1.21, 1.1.1.139 | QQR04639_1 | -
rxn01310_c0: D-Glucitol:NADP+ 1-oxidoreductase | NADP + Sorbitol <-> H+ + D-Glucose + NADPH | cytosol | 1.1.1.21, 1.1.1.139 | QQR04639_1 | -
rxn01879_c0: Propane-1,2-diol:NAD+ 1-oxidoreductase | NADP + 1,2-Propanediol <-> H+ + NADPH + Lactaldehyde | cytosol | 1.1.1.21, 1.1.1.139 | QQR04639_1 | -
rxn01835_c0: Lactaldehyde:NAD+ 1-oxidoreductase | NAD + Lactaldehyde <-> H+ + NADH + 2-Oxopropanal | cytosol | 1.1.1.21, 1.1.1.139 | QQR04639_1 | -
rxn01831_c0: (R)-Lactaldehyde:NAD+ oxidoreductase | NAD + D-Lactaldehyde <-> H+ + NADH + 2-Oxopropanal | cytosol | 1.1.1.21, 1.1.1.139 | QQR04639_1 | -
rxn15341_c0: Lactaldehyde:NAD+ 1-oxidoreductase | NAD + L-Lactaldehyde <-> H+ + NADH + 2-Oxopropanal | cytosol | 1.1.1.21, 1.1.1.139 | QQR04639_1 | -
rxn01939_c0: indole-3-ethanol:NADP+ oxidoreductase | NADP + Tryptophol <-> H+ + NADPH + Indoleacetaldehyde | cytosol | 1.1.1.2 | QQR04639_1 | -
rxn03546_c0: 6-Hydroxyhexanoate:NADP+ oxidoreductase | NADP + 6-Hydroxyhexanoate <-> H+ + NADPH + 6-Oxohexanoate | cytosol | 1.1.1.2 | QQR04639_1 | -
rxn06252_c0: Alditol:NAD+ 1-oxidoreductase | NAD + Alditol <-> H+ + NADH + Aldose | cytosol | 1.1.1.21, 1.1.1.139 | QQR04639_1 | -
rxn06253_c0: Alditol:NADP+ 1-oxidoreductase | NADP + Alditol <-> H+ + NADPH + Aldose | cytosol | 1.1.1.21, 1.1.1.139 | QQR04639_1 | -
rxn11551_c0: galactitol:NAD+ 1-oxidoreductase | H+ + NADH + Galactose <-> NAD + Dulcose | cytosol | 1.1.1.21, 1.1.1.139 | QQR04639_1 | -
rxn11552_c0: galactitol:NADP+ 1-oxidoreductase | H+ + NADPH + Galactose <-> NADP + Dulcose | cytosol | 1.1.1.21, 1.1.1.139 | QQR04639_1 | -
rxn15122_c0: galactitol:NAD+ 1-oxidoreductase | H+ + NADH + beta D-Galactose <-> NAD + Dulcose | cytosol | 1.1.1.21, 1.1.1.139 | QQR04639_1 | -
rxn15123_c0: galactitol:NAD+ 1-oxidoreductase | H+ + NADH + alpha-D-Galactose <-> NAD + Dulcose | cytosol | 1.1.1.21, 1.1.1.139 | QQR04639_1 | -
rxn15126_c0: galactitol:NADP+ 1-oxidoreductase | H+ + NADPH + beta D-Galactose <-> NADP + Dulcose | cytosol | 1.1.1.21, 1.1.1.139 | QQR04639_1 | -
rxn15127_c0: galactitol:NADP+ 1-oxidoreductase | H+ + NADPH + alpha-D-Galactose <-> NADP + Dulcose | cytosol | 1.1.1.21, 1.1.1.139 | QQR04639_1 | -
rxn15189_c0: xylitol:NADP+ oxidoreductase | NADP + Xylitol <-> H+ + NADPH + alpha-D-Xylose | cytosol | 1.1.1.21, 1.1.1.139 | QQR04639_1 | -
rxn15190_c0: xylitol:NADP+ oxidoreductase | NADP + Xylitol <-> H+ + NADPH + beta-D-Xylose | cytosol | 1.1.1.21, 1.1.1.139 | QQR04639_1 | -
rxn15238_c0: L-Arabitol:NAD+ 1-oxidoreductase | NAD + L-Lyxitol <-> H+ + NADH + beta-L-Arabinose | cytosol | 1.1.1.21, 1.1.1.139 | QQR04639_1 | -
rxn15240_c0: L-Arabitol:NADP+ 1-oxidoreductase | NADP + L-Lyxitol <-> H+ + NADPH + beta-L-Arabinose | cytosol | 1.1.1.21, 1.1.1.139 | QQR04639_1 | -
rxn15239_c0: L-Arabitol:NAD+ 1-oxidoreductase | NAD + L-Lyxitol <-> H+ + NADH + alpha-L-Arabinose | cytosol | 1.1.1.21, 1.1.1.139 | QQR04639_1 | -
rxn15241_c0: L-Arabitol:NADP+ 1-oxidoreductase | NADP + L-Lyxitol <-> H+ + NADPH + alpha-L-Arabinose | cytosol | 1.1.1.21, 1.1.1.139 | QQR04639_1 | -
rxn15345_c0: Propane-1,2-diol:NAD+ 1-oxidoreductase | NADP + (2S)-propane-1,2-diol <-> H+ + NADPH + L-Lactaldehyde | cytosol | 1.1.1.21, 1.1.1.139 | QQR04639_1 | -
rxn15346_c0: Propane-1,2-diol:NAD+ 1-oxidoreductase | NADP + (R)-1,2-Propanediol <-> H+ + NADPH + D-Lactaldehyde | cytosol | 1.1.1.21, 1.1.1.139 | QQR04639_1 | -